# Pentose and glucuronate interconversions - Leifsonia xyli subsp. cynodontis DSM 46306
KEGG pathway lxy00040
Organism: Leifsonia xyli subsp. cynodontis DSM 46306 (Prokaryotes > Bacteria > Actinomycetota > Leifsonia)
The steps and any description are KEGG's general ones. This genome's genes are matched to them by orthology.
Class: Metabolism > Carbohydrate metabolism

## Reactions
- UDP-glucose <=> UDP-glucuronate. UDP-glucose + H2O + 2 NAD+ <=> UDP-glucuronate + 2 NADH + 2 H+ (R00286, EC 1.1.1.22). Catalysed by UDPglucose 6-dehydrogenase: O159_23820.
- Pectate => Digalacturonate. Pectate + H2O <=> Digalacturonate + Pectate (R02360, EC 3.2.1.15). Catalysed by polygalacturonase: O159_04410, O159_25000.
- D-Glucose 1-phosphate => UDP-glucose. UTP + D-Glucose 1-phosphate <=> Diphosphate + UDP-glucose (R00289, EC 2.7.7.9). Catalysed by UTP--glucose-1-phosphate uridylyltransferase: O159_21010.
- D-Glucuronate <=> D-Fructuronate (R01482, EC 5.3.1.12). Catalysed by glucuronate isomerase: O159_19980.
- D-Mannonate <=> 2-Dehydro-3-deoxy-D-gluconate. D-Mannonate <=> 2-Dehydro-3-deoxy-D-gluconate + H2O (R05606, EC 4.2.1.8). Catalysed by mannonate dehydratase: O159_19840.
- D-Galacturonate <=> D-Tagaturonate (R01983, EC 5.3.1.12). Catalysed by glucuronate isomerase: O159_19980.
- 3-Dehydro-L-gulonate 6-phosphate => L-Xylulose 5-phosphate. 3-Dehydro-L-gulonate 6-phosphate + H+ <=> L-Xylulose 5-phosphate + CO2 (R07125, EC 4.1.1.85). Catalysed by 3-dehydro-L-gulonate-6-phosphate decarboxylase: O159_25580.
- D-Xylose <=> D-Xylulose (R01432, EC 5.3.1.5). Catalysed by xylose isomerase: O159_24110.
- Pectate => D-Galacturonate. Pectate + H2O <=> D-Galacturonate + Pectate (R01982, EC 3.2.1.15). Catalysed by polygalacturonase: O159_04410, O159_25000.
- D-Ribulose 5-phosphate <=> D-Xylulose 5-phosphate (R01529, EC 5.1.3.1). Catalysed by ribulose-phosphate 3-epimerase: O159_12260.
- L-Ribulose 5-phosphate <=> L-Xylulose 5-phosphate (R03244, EC 5.1.3.22). Catalysed by L-ribulose-5-phosphate 3-epimerase: O159_25570.
- L-Ribulose 5-phosphate <=> D-Xylulose 5-phosphate (R05850, EC 5.1.3.4). Catalysed by L-ribulose-5-phosphate 4-epimerase: O159_25560.
